Reactions with no subsystem in Staphylococcus saprophyticus
Subsystem of 29385.324 (emmamglass/PATHGENN), a genome-scale metabolic model of Staphylococcus saprophyticus. It holds 106 reactions and 145 genes.
Gene identifiers with a prefix, such as ssp:SSP2243, appear to be sequence matches in KEGG and can belong to other species.

reaction | equation | compartment | EC | gene rule | PMID
rxn33241_c: O3-Acetyl-L-serine acetate-lyase (adding hydrogen sulfide) | H2S2O3 + O-Acetyl-L-serine + trdrd <-> Acetate + Sulfite + L-Cysteine + H+ + trdox | cytosol | 2.5.1.47, 2.5.1.49 | ssp:SSP2243 or ssp:SSP0251 or lmal:LM596_06435 or pfla:Pflav_073950 | -
rxn16317_c: acetate:[acyl-carrier-protein] ligase (AMP-forming) | ATP + Acetate + ACP -> PPi + AMP + H+ + Acetyl-ACP | cytosol | 6.2.1.35 | - | -
rxn31408_c: Hydrogen Sulfide Nadp Oxidoreductase | 3 H2O + NADP + H2S <-> NADPH + 5 H+ + Sulfite | cytosol | - | bty:Btoyo_1993 or ssp:SSP2418 or ssp:SSP2407 or ssp:SSP2408 | -
rxn32907_c: O-Succinylhomoserine (Thiol)-Lyase | L-Cysteine + O-Succinyl-L-homoserine -> Cystathionine + Succinate + H+ | cytosol | 2.5.1.48 | ssp:SSP2413 | -
protein_rxn: Protein biosynthesis | 0.5 L-Alanine + 0.25 L-Arginine + 0.5 L-Asparagine + 0.5 L-Aspartate + 0.05 L-Cysteine + 0.25 L-Glutamine + 0.5 L-Glutamate + 0.5 Glycine + 0.05 L-Histidine + 0.5 L-Isoleucine + 0.5 L-Leucine + 0.5 L-Lysine + 0.25 L-Methionine + 0.5 L-Phenylalanine + 0.25 L-Proline + 0.5 L-Serine + 0.5 L-Threonine + 0.05 L-Tryptophan + 0.25 L-Tyrosine + 0.5 L-Valine + H2O + 20 ATP -> Protein biosynthesis + 20 ADP + 20 Phosphate | cytosol | - | - | -
biomass_GmPos: Biomass Reaction | 0.4 Protein biosynthesis + 0.15 RNA transcription + 0.05 DNA replication + 0.05 Lipid + 0.2 Cell Wall polymer + 0.2 Cofactor Pool + 20 H2O + 20 ATP -> Biomass + 20 ADP + 20 Phosphate | cytosol | - | - | -
rxn09631_c: thiazole phosphate synthesis (xylulose 5-phosphate), yeast-specific | Glycine + H+ + L-Cysteine + D-Xylulose5-phosphate + O-Acetyl-L-homoserine -> 3 H2O + CO2 + NH3 + Pyruvate + Acetate + GABA + 4-Methyl-5--2-phosphoethyl-thiazole | cytosol | - | - | -
rxn38276_c: PYRUVATEDECARB-RXN | Pyruvate + H+ + Lipoamide -> CO2 + S-Acetyldihydrolipoamide | cytosol | 1.2.4.1 | ssp:SSP1695 or ssp:SSP1696 | -
rxn34626_c: (S)-2-Acetolactate pyruvate-lyase (carboxylating) | Pyruvate + 2-Hydroxyethyl-ThPP <-> (2S)-2-hydroxy-2-methyl-3-oxobutanoate + TPP | cytosol | 2.2.1.6 | ssp:SSP0824 or ssp:SSP0082 or ssp:SSP0823 | -
rxn31792_c: (S)-2-Aceto-2-hydroxybutanoate pyruvate-lyase (carboxylating) | 2-Oxobutyrate + 2-Hydroxyethyl-ThPP <-> 2-Aceto-2-hydroxybutanoate + TPP | cytosol | 2.2.1.6 | ssp:SSP0824 or ssp:SSP0082 or ssp:SSP0823 | -
rxn33391_c: 2-Acetolactate pyruvate-lyase (carboxylating) | Pyruvate + 2-Hydroxyethyl-ThPP <-> TPP + ALCTT | cytosol | 2.2.1.6 | ssp:SSP0824 or ssp:SSP0082 or ssp:SSP0823 | -
rxn15833_c: 2-dehydro-L-idonate:NADP+ 5-oxidoreductase | 2-Dehydro-D-galactonate + NADP <-> 2,5-diketo-D-gluconate + NADPH + H+ | cytosol | 1.1.1.274 | avi:Avi_4225 or sls:SLINC_6971 or sfq:C7J90_09690 or srw:TUE45_07145 | -
rxn03282_c: rxn03282 | 5beta-Cholestane-3alpha,7alpha,26-triol + NAD <-> 3alpha,7alpha-Dihydroxy-5beta-cholestan-26-al + NADH + H+ | cytosol | 1.1.1.1 | barn:D1092_04915 or efa:EF0111 or ene:ENT_01630 or reh:H16_B1699 or sca:SCA_2372 | -
rxn33557_c: 3alpha,7alpha-Dihydroxy-5beta-cholestan-26-al:NAD+ oxidoreductase | H2O + NAD + 3alpha,7alpha-Dihydroxy-5beta-cholestan-26-al <-> 3alpha,7alpha-Dihydroxy-5beta-cholestanate + NADH + 2 H+ | cytosol | 1.2.1.3 | ssp:SSP0762 or ssp:SSP0871 or snl:BJD96_13970 or sld:T261_0279 | -
rxn35539_c: Dihydrolipoyllysine-Residue (2-Methylpropanoyl)Transferase, Isovaleryl-Coa Forming | S-(3-Methylbutanoyl)-dihydrolipoamide + CoA <-> Isovaleryl-CoA + Dihydrolipoamide | cytosol | 2.3.1.168 | ssp:SSP1240 | -
rxn35537_c: Dihydrolipoyllysine-Residue (2-Methylpropanoyl)Transferase, 2-Methylbutanoyl-Coa Forming | S-(2-Methylbutanoyl)-dihydrolipoamide + CoA <-> Dihydrolipoamide + 2-Methylbutyryl-CoA | cytosol | 2.3.1.168 | ssp:SSP1240 | -
rxn38078_c: Dihydrolipoamide Dehydrogenase | NAD + Dihydrolipoamide <-> Lipoamide + NADH + H+ | cytosol | 1.8.1.4 | grc:GI584_10235 or ssp:SSP1693 or ssp:SSP1237 | -
rxn30541_c: 3-Methyl-2-Oxobutanoate:Lipoamide Oxidoreductase(Decarboxylating And Acceptor-2-Methylpropanoylating) | H+ + 3-Methyl-2-oxobutanoate + Lipoamide -> CO2 + S-(2-Methylpropionyl)-dihydrolipoamide | cytosol | 1.2.4.4 | sta:STHERM_c19760 or ssp:SSP1238 or ssp:SSP1239 | -
rxn31250_c: 2-oxoisovalerate dehydrogenase, putative / 3-methyl-2-oxobutanoate dehydrogenase, putative / branched-chain alpha-keto acid dehydrogenase E1 alpha subunit, putative | 2-Oxo-3-methylvalerate + H+ + Lipoamide <-> CO2 + S-(2-Methylbutanoyl)-dihydrolipoamide | cytosol | 1.2.4.4 | sta:STHERM_c19760 or ssp:SSP1238 or ssp:SSP1239 | -
rxn03372_c: ATP:adenylylsulfate 3'-phosphotransferase | Adenylylselenate + ATP <-> 3'-Phosphoadenylylselenate + ADP + H+ | cytosol | 2.7.1.25 | ssp:SSP2401 or gur:Gura_3828 or fer:FNB15_04195 or pmob:HG718_01310 or gak:X907_2153 or aoz:HUE56_19560 | -
rxn04051_c: precorrin-6Y C5,15-methyltransferase (decarboxylating) | Cobalt-precorrin 6B + 2 S-Adenosyl-L-methionine <-> Cobalt-precorrin 8 + CO2 + 2 S-Adenosyl-homocysteine + H+ | cytosol | 2.1.1.132 | msub:BK009_04025 or mok:Metok_0211 | -
rxn32810_c: 3'(2'),5'-BISPHOSPHATE-NUCLEOTIDASE-RXN | Adenosine 3-5-bisphosphate + H2O -> Phosphate + AMP | cytosol | 3.1.3.7 | kst:KSMBR1_2007 or pdh:B9T62_09705 or ssp:SSP1063 or dal:Dalk_2742 or pola:BXQ17_04400 | -
rxn31397_c: Methanol Hydrogen Peroxide Oxidoreductase | H2O2 + Methanol -> Formaldehyde + 2 H2O | cytosol | 1.11.1.21, 1.11.1.6, 1.11.1.7 | seqo:SE1039_01760 or rsa:RSal33209_0845 or sscz:RN70_00555 or shom:EGX58_05115 or ssp:SSP1432 | -
rxn02875_c: N-Acetylmuramoyl-Ala amidohydrolase | N-Acetylmuramoyl-Ala + H2O <-> N-Acetyl-D-muramoate + L-Alanine | cytosol | 3.5.1.28 | bcy:Bcer98_3449 or cdj:BFC22_03470 or ssp:SSP1127 or lmo:lmo2558 or tpz:Tph_c18470 or bcx:BCA_2566 or sxy:BE24_09400 or spas:STP1_1992 or bmet:BMMGA3_02310 or scap:AYP1020_2122 or ssp:SSP2357 or ssp:SSP1302 | -
rxn16536_c: 4,4'-Diapophytoene:Fad Oxidoreductase | (4E,6E,8E,10E,12E,14E,16E,18E,20E)-2,6,10,15,19,23-hexamethyltetracosa-2,4,6,8,10,12,14,16,18,20,22-undecaene + 4 FADH2 -> 4 FAD + Dehydrosqualene | cytosol | 1.3.8.2 | sxy:BE24_11825 | -
rxn16221_c: CTP:tRNA cytidylyltransferase | tRNA with a 3' cytidine + CTP <-> tRNA with a 3' CC + PPi + H+ | cytosol | 2.7.7.72 | dak:DaAHT2_2074 or ssp:SSP1287 | -
rxn16223_c: ATP:tRNA adenylyltransferase | tRNA with a 3' CC + ATP <-> tRNA with a 3' CCA end + PPi + H+ | cytosol | 2.7.7.72 | dak:DaAHT2_2074 or ssp:SSP1287 | -
rxn32956_c: 2-Propyn-1-al:NAD+ oxidoreductase | 2-Propyn-1-al + H2O + NAD <-> Propynoate + NADH + 2 H+ | cytosol | 1.2.1.3 | ssp:SSP0762 or ssp:SSP0871 or snl:BJD96_13970 or sld:T261_0279 | -
rxn32425_c: Cyanoglycoside glucohydrolase | Cyanoglycoside + H2O <-> Cyanohydrin + D-Glucose | cytosol | 3.2.1.21 | noa:BKM31_32915 or now:GBF35_11770 | -
rxn29965_c: B-Galactosidase | Galactose + D-Glucose -> LACT + H2O | cytosol | 3.2.1.108, 3.2.1.23 | ssp:SSP0105 or mbas:ALGA_0699 | -
rxn32605_c: dTDPglucose 4-epimerase | dTDPglucose <-> dTDP-galactose | cytosol | 5.1.3.2 | puv:PUV_23990 or baco:OXB_0094 or shom:EGX58_05730 or ssp:SSP0630 | -
rxn14399_c: N-acyl-L-homoserine-lactone lactonohydrolase | N-Acyl-L-homoserine lactone + H2O <-> N-Acyl-L-homoserine + H+ | cytosol | 3.1.1.81 | ssp:SSP0236 or splb:SFPGR_15870 | -
rxn16334_c: menaquinol:O2 oxidoreductase (H+-transporting) | 2 Menaquinol + O2 <-> 2 mql7 + 2 H2O | cytosol | 1.10.3.12 | ssp:SSP1730 or ssp:SSP1731 or seqo:SE1039_08170 or ssp:SSP1732 or sxl:SXYLSMQ121_1733 or seqo:SE1039_08190 or skl:C7J89_10430 or ssp:SSP1733 | -
rxn31528_c: Protein N6 Octanoyl Lysine Sulfur Sulfurtransferase | 2 S + Protein N6-(octanoyl)lysine + S-Adenosyl-L-methionine <-> L-Methionine + H+ + 5'-Deoxyadenosine + Protein N6-(lipoyl)lysine | cytosol | - | ssp:SSP1850 | -
rxn14132_c: [enzyme]-S-sulfanylcysteine:tRNA-uridine sulfurtransferase(ATP-hydrolysing) | tRNA uridine + C15812 + ATP <-> tRNA containing s2U + C15811 + PPi + AMP | cytosol | 2.8.1.4 | ssp:SSP1140 | -
rxn33884_c: Cytochrome C Oxidase | 4 Cytochrome c2+ + O2 + 4 H+ <-> 4 Cytochrome c3+ + 2 H2O | cytosol | 1.7.2.1, 1.9.3.1 | cbae:COR50_03830 | -
rxn15544_c: R05659 | 2-Inosose -> D-2,3-Diketo 4-deoxy-epi-inositol + H2O | cytosol | - | rup:DTQ70_21935 | -
rxn06522_c: Monocarboxylic acid amide amidohydrolase | Monocarboxylic acid amide + H2O <-> NH3 + Carboxylic acid | cytosol | 3.5.1.4 | vei:Veis_0353 or lagg:B0E33_10030 | -
rxn33497_c: Fructokinase | ATP + D-Fructose <-> ADP + H+ + D-fructose-6-phosphate | cytosol | 2.7.1.1, 2.7.1.4 | ssp:SSP0838 | -
rxn37889_c: 1.3.1.10-RXN | Acyl-[acyl-carrier protein] + NADP <-> trans-2,3-Dehydroacyl-[acyl-carrier protein] + NADPH + H+ | cytosol | 1.3.1.10, 1.3.1.104, 1.3.1.39 | ssp:SSP1774 | -
rxn06429_c: NADH:(quinone-acceptor) oxidoreductase | Vitamin K + NADH + H+ <-> Reduced Vitamin K + NAD | cytosol | 1.6.5.2 | bcz:BCE33L3128 or swa:A284_10550 or pdh:B9T62_06150 or bbd:Belba_1037 | -
rxn34789_c: glutathione-disulfide reductase | NADH + H+ + Oxidized glutathione <-> NAD + 2 GSH | cytosol | 1.8.1.7 | cer:RGRSB_0912 or llm:llmg_2331 or suw:SATW20_00550 | -
rxn11684_c: Farnesyl-Diphosphate:Farnesyl-Diphosphate Farnesyltransferase (4,4'-Diapophytoene Forming) | 2 Farnesyldiphosphate -> 2 PPi + 2 H+ + Dehydrosqualene | cytosol | 2.5.1.96 | sarl:SAP2_00930 | -
rxn31312_c: 2-oxoglutarate synthase | CO2 + H+ + Succinyl-CoA + Reducedferredoxin <-> CoA + 2-Oxoglutarate + Oxidizedferredoxin | cytosol | 1.2.7.3 | ssp:SSP1475 or ssp:SSP1476 | -
rxn15882_c: ATP:N-acetyl-D-glucosamine 1-phosphotransferase | N-Acetyl-beta-D-glucosamine + ATP <-> 2-acetamido-2-deoxy-1-O-phosphonato-alpha-D-glucopyranose + ADP + H+ | cytosol | 2.7.1.162 | pmz:HMPREF0659_A5818 or metg:HT051_00430 | -
rxn28381_c: Histidinol dehydrogenase | H2O + 2 NAD + L-Histidinol <-> 2 NADH + 3 H+ + L-Histidine | cytosol | 1.1.1.23 | ssp:SSP0429 | -
rxn26310_c: Pled | 2 GTP <-> cdiGMP + 2 PPi + 2 H+ | cytosol | 2.7.7.65 | gba:J421_2715 or hmr:Hipma_0333 or din:Selin_0942 or cyl:AA637_12965 or mzi:HWN40_09105 or arac:E0W69_007880 | -
rxn31476_c: R05617_c | 14 Farnesylfarnesylgeraniol + 37 1-4-Dihydroxy-2-naphthoate <-> 27 CO2 + 14 PPi + 135 H+ + 47 2dmmq7 | cytosol | - | ssp:SSP1750 | -
rxn03264_c: Atp:L-Selenomethione S-Adenosyltransferase | H2O + ATP + Selenomethionine <-> Se-Adenosylselenomethionine + Phosphate + PPi + H+ | cytosol | 2.5.1.6 | ssp:SSP0976 | -
rxn16520_c: UDP-N-acetyl-D-glucosamine:protein-O-beta-N-acetyl-D-glucosaminyl transferase | [Protein]-L-serine + UDP-N-acetylglucosamine <-> [Protein]-3-O-(N-acetyl-D-glucosaminyl)-L-serine + UDP | cytosol | 2.4.1.255 | cyc:PCC7424_2942 | -
rxn15875_c: acetyl-CoA:phosphinothricin N-acetyltransferase | L-2-Amino-4-(hydroxymethylphosphinyl)butanoate + Acetyl-CoA <-> N-Acetylphinothricin + CoA + H+ | cytosol | 2.3.1.183 | mmw:Mmwyl1_0493 | -
rxn06741_c: Udp-N-Acetyl-D-Galactosamine:D-Glucuronyl-N-Acetyl-1,3-Beta-D-Galactosaminylproteoglycan Beta-1,4-N-Acetylgalactosaminyltransferase | D-Glucuronyl-N-acetyl-1,3-beta-D-galactosaminylproteoglycan + UDP-N-acetyl-D-galactosamine <-> N-Acetyl-beta-D-galactosaminyl-1,4-beta-D-glucuronyl-N-acetyl-1,3- beta-D-galactosaminylproteoglycan + UDP | cytosol | 2.4.1.175 | this:HZT40_01845 or ifl:C1H71_08995 | -
rxn03094_c: Glycodeoxycholate amidohydrolase | Glycodeoxycholate + H2O <-> Deoxycholate + Glycine | cytosol | 3.5.1.24 | cbb:CLD_2374 | -
rxn03095_c: Taurodeoxycholate amidohydrolase | Taurodeoxycholate + H2O <-> Taurine + Deoxycholate | cytosol | 3.5.1.24 | cbb:CLD_2374 | -
rxn06817_c: (5-L-Glutamyl)-Peptide:Se-Methylselenocysteine 5-Glutamyltransferase | Se-Methylselenocysteine + (5-L-Glutamyl)-peptide <-> 5-L-Glutamyl-Se-methylselenocysteine + Peptide | cytosol | 2.3.2.2 | ssp:SSP0352 or aaz:ADJ80_06640 | -
rxn31675_c: gamma-glutamyltranspeptidase family protein | Leukotriene C4 + H2O <-> LTD4 + 2-Aminoglutaric acid | cytosol | 2.3.2.2 | ssp:SSP0352 or aaz:ADJ80_06640 | -
rxn31443_c: Gamma Glutamyl Beta Aminopropiononitrile Amidohydrolase | 2-Aminoglutaric acid + H+ + L-3-Cyanoalanine -> gamma-Glutamyl-3-aminopropiononitrile + H2O + CO2 | cytosol | - | ssp:SSP0352 or aaz:ADJ80_06640 | -
rxn06485_c: tRNA-guanine:queuine tRNA-ribosyltransferase | Base Q + tRNA guanine <-> tRNA queuine + Guanine | cytosol | 2.4.2.29 | psf:PSE_3210 or ssp:SSP1120 | -
rxn20161_c: Malate Oxidase | O2 + L-Malate -> H2O2 + Oxaloacetate | cytosol | 1.1.3.3 | ssp:SSP0539 or ssp:SSP0156 or ssp:SSP0081 | -
rxn03272_c: 4-Carboxy-4-hydroxy-2-oxoadipate hydro-lyase | 4-Carboxy-4-hydroxy-2-oxoadipate <-> 4-Carboxy-2-oxo-3-hexenedioate + H2O | cytosol | 4.2.1.80 | ebw:BWG_0239 | -
rxn34191_c: Acylphosphatase | H2O + 1,3-Bisphospho-D-glycerate -> Phosphate + H+ + 3-Phosphoglycerate | cytosol | 3.6.1.7 | ssp:SSP1347 | -
rxn15078_c: 6-Phospho-Beta-D-Glucosyl-(1->4)-D-Glucose 6-Phosphoglucohydrolase | cellobiose 6-phoshate + H2O <-> beta-D-Glucose + beta-D-Glucose 6-phosphate | cytosol | 3.2.1.86 | sscu:CEP64_10740 or ssp:SSP0125 or sxl:SXYLSMQ121_0523 | -
rxn05085_c: D-glucitol:NADP+ oxidoreductase | NADP + Sorbitol <-> L-Sorbose + NADPH + H+ | cytosol | 1.1.1.289 | spsy:AZE41_19100 | -
rxn01684_c: Purine-Nucleoside:Phosphate Ribosyltransferase | Purine + Ribose 1-phosphate -> Nebularine + Phosphate | cytosol | 2.4.2.1 | ssp:SSP0746 | -
rxn16581_c: GDP-mannose:D-Glc-beta-(1->4)-Glc-alpha-1-diphospho-ditrans,octacis-undecaprenol 3-alpha-mannosyltransferase | D-Glc-beta-(1->4)-Glc-alpha-1-diphospho-ditrans,octacis-undecaprenol + GDP-mannose <-> D-Man-alpha-(1->3)-D-Glc-beta-(1->4)-D-Glc-alpha-1-diphospho-ditrans,octacis-undecaprenol + GDP | cytosol | 2.4.1.252 | fes:HER31_17020 or prd:F7984_04750 | -
rxn11663_c: 4-(phosphonooxy)threonine:NAD oxidoreductase | NAD + 4-(Phosphonooxy)-threonine -> NADH + CO2 + 3-Amino-2-oxopropyl phosphate | cytosol | 1.1.1.262 | rhj:HZY79_12550 | -
rxn35355_c: Glucose 6-Phosphate Dehydrogenase (G6P-A) | NADP + 6-O-phosphonato-alpha-D-glucopyranose <-> NADPH + H+ + 6-phospho-D-glucono-1-5-lactone | cytosol | 1.1.1.49 | ssp:SSP1248 | -
rxn31394_c: Udp Glucose Nad 6 Oxidoreductase | H2O + NAD + UDP-glucose -> NADH + 4 H+ + UDPglucuronate | cytosol | - | slu:KE3_0790 | -
rxn07241_c: Alpha-D-Glucuronate:N-Acetyl-Beta-D-Galactosaminyl-(1->4)-Beta-D-Glucuronosyl-Proteoglycan 3-Beta-Glucuronosyltransferase | N-Acetyl-beta-D-galactosaminyl-(1->4)-beta-D- glucuronosylproteoglycan + UDPglucuronate <-> beta-D-Glucuronosyl-(1->3)-N-acetyl-beta-D-galactosaminyl-(1->4)- beta-D-glucuronosylproteoglycan + UDP | cytosol | 2.4.1.226 | this:HZT40_01845 or ifl:C1H71_08995 | -
rxn35518_c: Aconitate Hydratase, Glyoxysome | Citrate <-> Isocitrate | cytosol | 4.2.1.3 | ssp:SSP1408 | -
rxn16485_c: UDP-glucose:ditrans,octacis-undecaprenyl-phosphate glucose phosphotransferase | (2Z,6Z,10Z,14Z,18Z,22Z,26Z,30Z,34E,38E)-3,7,11,15,19,23,27,31,35,39,43-undecamethyltetratetraconta-2,6,10,14,18,22,26,30,34,38,42-undecaen-1-yl phosphate + UDP-glucose <-> alpha-D-Glucopyranosyl-diphospho-ditrans,octacis-undecaprenol + UMP | cytosol | 2.7.8.31 | btho:Btheta7330_02882 | -
peptidoglycan_rxn: Peptidoglycan synthesis | Undecaprenyl-diphospho-N-acetylmuramoyl-(N-acetylglucosamine)-L-alanyl-gamma-D-glutamyl-L-lysyl-D-alanyl-D-alanine + Undecaprenyl-diphospho-N-acetylmuramoyl--N-acetylglucosamine-L-ala-D-glu-meso-2-6-diaminopimeloyl-D-ala-D-ala + 4 ATP + H2O -> generic peptidoglycan (mass) + Bactoprenyl diphosphate + 0.5 D-Alanine + 4 ADP + 4 Phosphate | cytosol | - | - | -
GmPos_cellwall: Gram positive cell wall biosynthesis | 0.05 Teichoic acid + 1.5 generic peptidoglycan (mass) -> Cell Wall polymer | cytosol | - | - | -
rxn08547_c: glycerol-3-phosphate acyltransferase (C14:0) | Glycerol-3-phosphate + Myristoyl-ACP -> 1-tetradecanoyl-sn-glycerol 3-phosphate + ACP | cytosol | 2.3.1.15 | - | -
rxn08084_c: 1-tetradecanoyl-sn-glycerol 3-phosphate O-acyltransferase (n-C14:0) | 1-tetradecanoyl-sn-glycerol 3-phosphate + H+ + Myristoyl-ACP -> 1,2-ditetradecanoyl-sn-glycerol 3-phosphate + ACP | cytosol | 2.3.1.51 | - | -
rxn08307_c: CDP-diacylglycerol synthetase (n-C14:0) | 1,2-ditetradecanoyl-sn-glycerol 3-phosphate + CTP -> CDP-1,2-ditetradecanoylglycerol + PPi + H+ | cytosol | 2.7.7.41 | - | -
rxn09109_c: Phosphatidylglycerol synthase (n-C14:0) | Glycerol-3-phosphate + CDP-1,2-ditetradecanoylglycerol -> Phosphatidylglycerophosphate ditetradecanoyl + CMP | cytosol | 2.7.8.5 | - | -
lipid_rxn: Lipid composition | 0.005 Phosphatidylglycerophosphate ditetradecanoyl + 0.005 Phosphatidylglycerophosphate dihexadecanoyl + 0.005 Phosphatidylglycerol dioctadecanoyl + 0.005 Diglucosyl-1,2 dipalmitoylglycerol + 0.005 Diglucosyl-1,2 dimyristoylglycerol + 0.005 Monoglucosyl-1,2 dipalmitoylglycerol + 0.005 Monoglucosyl-1,2 dimyristoylglycerol -> Lipid | cytosol | - | - | -
rxn09063_c: Phosphatidate phosphatase (n-C14:0) | H2O + 1,2-ditetradecanoyl-sn-glycerol 3-phosphate -> 1,2-Diacyl-sn-glycerol ditetradecanoyl + Phosphate + H+ | cytosol | 3.1.3.4 | - | -
rxn10281_c: myristoyl-UDP-glucosyltransferase (monoglucosyl) | UDP-glucose + 1,2-Diacyl-sn-glycerol ditetradecanoyl -> UDP + Monoglucosyl-1,2 dimyristoylglycerol | cytosol | - | - | -
rxn10272_c: myristoyl-UDP-glucosyltransferase (diglucosyl) | Monoglucosyl-1,2 dimyristoylglycerol + UDP-glucose -> Diglucosyl-1,2 dimyristoylglycerol + UDP | cytosol | - | - | -
rxn10202_c: Glycerol-3-Phosphate: Acyl-Coa Acyltransferase (16:0) | H+ + Glycerol-3-phosphate + Palmitoyl-CoA -> 1-hexadecanoyl-sn-glycerol 3-phosphate + CoA | cytosol | 2.3.1.15 | - | -
rxn10211_c: palmitoyl-1-acylglycerol-3-phosphate O-acyltransferase | Palmitoyl-CoA + 1-hexadecanoyl-sn-glycerol 3-phosphate -> CoA + 1,2-dihexadecanoyl-sn-glycerol 3-phosphate | cytosol | 2.3.1.51 | - | -
rxn08309_c: CDP-diacylglycerol synthetase (n-C16:0) | 1,2-dihexadecanoyl-sn-glycerol 3-phosphate + CTP -> PPi + H+ + CDP-1,2-dihexadecanoylglycerol | cytosol | 2.7.7.41 | - | -
rxn09111_c: Phosphatidylglycerol synthase (n-C16:0) | CDP-1,2-dihexadecanoylglycerol + Glycerol-3-phosphate -> Phosphatidylglycerophosphate dihexadecanoyl + CMP | cytosol | 2.7.8.5 | - | -
rxn09065_c: Phosphatidate phosphatase (n-C16:0) | H2O + 1,2-dihexadecanoyl-sn-glycerol 3-phosphate -> Phosphate + H+ + 1,2-Diacyl-sn-glycerol dihexadecanoyl | cytosol | 3.1.3.4 | - | -
rxn10280_c: palmitoyl-UDP-glucosyltransferase (monoglucosyl) | 1,2-Diacyl-sn-glycerol dihexadecanoyl + UDP-glucose -> Monoglucosyl-1,2 dipalmitoylglycerol + UDP | cytosol | - | - | -
rxn10271_c: palmitoyl-UDP-glucosyltransferase (diglucosyl) | UDP-glucose + Monoglucosyl-1,2 dipalmitoylglycerol -> Diglucosyl-1,2 dipalmitoylglycerol + UDP | cytosol | - | - | -
cofactor_rxn: Cofactor Pool | 0.005 Mn2+ + 0.005 Mg + 0.005 Na+ + 0.005 Ca2+ + 0.005 K+ + 0.005 BIOT + 0.005 PAN + 0.005 Pyridoxol + 0.005 Folate + 0.005 Nicotinamide + 0.005 ABEE + 0.005 Riboflavin + 0.005 Thiamin + 0.005 Co2+ + 0.005 Fe2+ + 0.005 Cl- + 0.005 Acetyl-CoA + 0.0005 CoA + 0.0005 FAD + 0.005 NAD + 0.005 NADH + 0.005 NADP + 0.005 NADPH + 0.005 ATP + 0.005 ADP + 0.5 Phosphate + 0.005 PPi + 0.005 GTP + 0.005 GDP -> Cofactor Pool | cytosol | - | - | -
dna_rxn: DNA replication | dATP + 0.5 dCTP + TTP + 0.5 dGTP + 4 ATP + H2O -> DNA replication + 4 ADP + 4 Phosphate + PPi | cytosol | - | - | -
rxn16346_c: ubiquinol:O2 oxidoreductase | O2 + 2 QH2 -> 2 H2O + 2 Q | cytosol | 1.10.3.10, 1.10.3.11 | - | -
teichoicacid_rxn: Teichoic acid biosynthesis | N-Acetyl-beta-D-mannosaminyl-1,4-N-acetyl-D- glucosaminyldiphosphoundecaprenol + CDPglycerol -> Teichoic acid + CMP | cytosol | - | - | -
rxn10484_c: diaminopimelate dehydrogenase | NADPH + NH3 + 2 H+ + tetrahydrodipicolinate -> NADP + meso-2,6-Diaminopimelate | cytosol | - | - | -
rxn00339_c: L-Aspartate:ammonia ligase (ADP-forming) | ATP + NH3 + L-Aspartate -> L-Asparagine + ADP + Phosphate + H+ | cytosol | 6.3.1.4 | - | -
rna_rxn: RNA transcription | 0.5 CTP + 0.5 UTP + 2 ATP + 0.5 GTP + H2O -> RNA transcription + 2 ADP + 2 Phosphate + PPi | cytosol | - | - | -
rxn08131_c: 4-amino-2-methyl-5-phosphomethylpyrimidine synthetase | H2O + NAD + AIR -> NADH + 2 Formate + 3 H+ + 4-Amino-5-phosphomethyl-2-methylpyrimidine | cytosol | - | - | -
rxn10954_c: Fatty Acid Biosynthesis (N-C18:0) | 16 NADPH + 15 H+ + Acetoacetyl-ACP + 7 Malonyl-acyl-carrierprotein- -> 8 H2O + 16 NADP + 7 CO2 + 7 ACP + Octadecanoyl-ACP | cytosol | - | - | -
rxn08088_c: 1-octadecanoyl-sn-glycerol 3-phosphate O-acyltransferase (n-C18:0) | 1-octadecanoyl-sn-glycerol 3-phosphate + Octadecanoyl-ACP + 2 H+ -> 1,2-dioctadecanoyl-sn-glycerol 3-phosphate + ACP | cytosol | 2.3.1.51 | - | -
rxn08311_c: CDP-diacylglycerol synthetase (n-C18:0) | CTP + 1,2-dioctadecanoyl-sn-glycerol 3-phosphate -> PPi + H+ + CDP-1,2-dioctadecanoylglycerol | cytosol | 2.7.7.41 | - | -
rxn09113_c: Phosphatidylglycerol synthase (n-C18:0) | CDP-1,2-dioctadecanoylglycerol + Glycerol-3-phosphate -> Phosphatidylglycerophosphate dioctadecanoyl + CMP | cytosol | 2.7.8.5 | - | -
rxn09106_c: phosphatidylglycerol phosphate phosphatase (n-C18:0) | H2O + Phosphatidylglycerophosphate dioctadecanoyl -> Phosphatidylglycerol dioctadecanoyl + Phosphate + H+ | cytosol | 3.1.3.27 | - | -
rxn08551_c: glycerol-3-phosphate acyltransferase (C18:0) | H+ + Glycerol-3-phosphate + Octadecanoyl-ACP -> ACP + 1-octadecanoyl-sn-glycerol 3-phosphate | cytosol | 2.3.1.15 | - | -
rxn03991_c: nitric oxide, NADPH2:oxygen oxidoreductase | NADPH + 2 O2 + 2 NO -> NADP + H+ + 2 Nitrate | cytosol | 1.14.12.17 | - | -
rxn34708_c: biotin carboxylase | Holo-[carboxylase] + ATP + H2CO3 <-> Carboxybiotin-carboxyl-carrier protein + ADP + Phosphate + H+ | cytosol | 6.3.4.14 | abac:LuPra_04175 or ssp:SSP1228 or ssp:SSP1156 | -
rxn34705_c: Acetyl-Coa Carboxylase (Biotin-Dependent) | Acetyl-CoA + Carboxybiotin-carboxyl-carrier protein <-> Malonyl-CoA + Holo-[carboxylase] | cytosol | 6.4.1.2 | ssp:SSP1067 or ssp:SSP1066 | -
rxn05291_c: B-Ketoacyl Synthetase (Palmitate, N-C16:0) | 14 NADPH + Acetyl-CoA + 20 H+ + 7 Malonyl-CoA -> 6 H2O + 14 NADP + 8 CoA + 7 CO2 + Palmitate | cytosol | - | - | -

Genes: ssp:SSP2243, ssp:SSP0251, lmal:LM596_06435, pfla:Pflav_073950, avi:Avi_4225, sls:SLINC_6971, sfq:C7J90_09690, srw:TUE45_07145, barn:D1092_04915, efa:EF0111, ene:ENT_01630, reh:H16_B1699, sca:SCA_2372, ssp:SSP1240, grc:GI584_10235, ssp:SSP1693, ssp:SSP1237, ssp:SSP2401, gur:Gura_3828, fer:FNB15_04195, pmob:HG718_01310, gak:X907_2153, aoz:HUE56_19560, msub:BK009_04025, mok:Metok_0211, kst:KSMBR1_2007, pdh:B9T62_09705, ssp:SSP1063, dal:Dalk_2742, pola:BXQ17_04400, seqo:SE1039_01760, rsa:RSal33209_0845, sscz:RN70_00555, shom:EGX58_05115, ssp:SSP1432, ssp:SSP1695, ssp:SSP1696, bcy:Bcer98_3449, cdj:BFC22_03470, ssp:SSP1127, lmo:lmo2558, tpz:Tph_c18470, bcx:BCA_2566, sxy:BE24_09400, spas:STP1_1992, bmet:BMMGA3_02310, scap:AYP1020_2122, ssp:SSP2357, ssp:SSP1302, sta:STHERM_c19760, ssp:SSP1238, ssp:SSP1239, sxy:BE24_11825, dak:DaAHT2_2074, ssp:SSP1287, ssp:SSP0762, ssp:SSP0871, snl:BJD96_13970, sld:T261_0279, abac:LuPra_04175, ssp:SSP1228, ssp:SSP1156, noa:BKM31_32915, now:GBF35_11770, puv:PUV_23990, baco:OXB_0094, shom:EGX58_05730, ssp:SSP0630, ssp:SSP0236, splb:SFPGR_15870, ssp:SSP1730, ssp:SSP1731, seqo:SE1039_08170, ssp:SSP1732, sxl:SXYLSMQ121_1733, seqo:SE1039_08190, skl:C7J89_10430, ssp:SSP1733, ssp:SSP0824, ssp:SSP0082, ssp:SSP0823, ssp:SSP0105, mbas:ALGA_0699, ssp:SSP1850, ssp:SSP1140, ssp:SSP1067, ssp:SSP1066, cbae:COR50_03830, rup:DTQ70_21935, vei:Veis_0353, lagg:B0E33_10030, ssp:SSP0838, ssp:SSP1774, bcz:BCE33L3128, swa:A284_10550, pdh:B9T62_06150, bbd:Belba_1037, cer:RGRSB_0912, llm:llmg_2331, suw:SATW20_00550, sarl:SAP2_00930, ssp:SSP2413, ssp:SSP1475, ssp:SSP1476, pmz:HMPREF0659_A5818, metg:HT051_00430, ssp:SSP0429, gba:J421_2715, hmr:Hipma_0333, din:Selin_0942, cyl:AA637_12965, mzi:HWN40_09105, arac:E0W69_007880, ssp:SSP1750, ssp:SSP0976, cyc:PCC7424_2942, mmw:Mmwyl1_0493, this:HZT40_01845, ifl:C1H71_08995, cbb:CLD_2374, ssp:SSP0352, aaz:ADJ80_06640, psf:PSE_3210, ssp:SSP1120, ssp:SSP0539, ssp:SSP0156, ssp:SSP0081, ebw:BWG_0239, ssp:SSP1347, sscu:CEP64_10740, ssp:SSP0125, sxl:SXYLSMQ121_0523, bty:Btoyo_1993, ssp:SSP2418, ssp:SSP2407, ssp:SSP2408, spsy:AZE41_19100, ssp:SSP0746, fes:HER31_17020, prd:F7984_04750, rhj:HZY79_12550, ssp:SSP1248, slu:KE3_0790, ssp:SSP1408, btho:Btheta7330_02882